Isoquinoline alkaloid biosynthesis in Corynebacterium pseudotuberculosis Cp162
Subsystem of Path2Models BMID000000142446, a genome-scale metabolic model of Corynebacterium pseudotuberculosis Cp162. It holds 2 reactions and 3 genes.
The model assigns no subsystems; reactions are grouped by the KEGG pathway of their KEGG reaction, so a group may be only a fragment of its pathway. Arrows are two-way because the pipeline did not curate directions.

1. L-tyrosine:2-oxoglutarate aminotransferase, EC 2.6.1.1, 2.6.1.5, 2.6.1.57, 2.6.1.9
   2-oxoglutarate + L-tyrosine zwitterion <-> 3-(4-hydroxyphenyl)pyruvate + L-glutamate  (intracellular)
   Genes: Cp162_0126 or Cp162_1358 or Cp162_1469

2. L-Tyrosine:oxygen oxidoreductase (deaminating), EC 1.4.3.2
   H(+) + H2O + dioxygen + L-tyrosine zwitterion <-> H(+) + NH4(+) + 3-(4-hydroxyphenyl)pyruvate + hydrogen peroxide  (intracellular)
   Genes: Cp162_0126 or Cp162_1358 or Cp162_1469

Genes: Cp162_0126, Cp162_1358, Cp162_1469